Oscillatoria-nigro-viridis (paromita98/RECONSTRUCTION-OF-GENOME-SCALE-METABOLIC-MODEL): anandamide biosynthesis II
Organism: an organism or community that the file does not name
21 reactions and 2 genes.

1. CDP-choline:1,2-diacyl-sn-glycerol cholinephosphotransferase, EC 2.7.8.2, 2.7.8.16
   CDPcholine + 1,2-Diacyl-sn-glycerol → H+ + CMP + Lecithin  (cytosol)
   Genes: NC_019729_1_2773506_2774414

2. Acyl-CoA:2-acyl-sn-glycerol-3-phosphate O-acyltransferase, EC 2.3.1.51
   Acyl-CoA + 2-Acyl-sn-glycerol 3-phosphate → H+ + CoA + 1,2-diacyl-sn-glycerol 3-phosphate  (cytosol)
   Genes: NC_019729_1_2947721_2947161

3. CDP-choline:1-alkyl-2-acetylglycerol cholinephosphotransferase, EC 2.7.8.2, 2.7.8.16
   CDPcholine + 1-Alkyl-2-acetyl-sn-glycerol ⇌ H+ + CMP + 2-Acetyl-1-alkyl-sn-glycero-3-phosphocholine  (cytosol)
   Genes: NC_019729_1_2773506_2774414

4. CMP-N-trimethyl-2-aminoethylphosphonate:1,2-diacylglycerol cholinephosphotransferase, EC 2.7.8.2, 2.7.8.16
   CMP-2-trimethylaminoethylphosphonate + 1,2-Diacyl-sn-glycerol ⇌ H+ + CMP + Diacylglyceryl-2-trimethylaminoethylphosphonate  (cytosol)
   Genes: NC_019729_1_2773506_2774414

5. rxn07266, EC 2.7.8.2, 2.7.8.16
   CDPcholine + 1-Alkyl-2-acylglycerol ⇌ H+ + CMP + 1-Radyl-2-acyl-sn-glycero-3-phosphocholine  (cytosol)
   Genes: NC_019729_1_2773506_2774414

6. 1-tetradecanoyl-sn-glycerol 3-phosphate O-acyltransferase (n-C12:0), EC 2.3.1.51
   H+ + Dodecanoyl-ACP + 1-dodecanoyl-sn-glycerol 3-phosphate → ACP + 1,2-didodecanoyl-sn-glycerol 3-phosphate  (cytosol)
   Genes: NC_019729_1_2947721_2947161

7. 1-tetradecanoyl-sn-glycerol 3-phosphate O-acyltransferase (n-C14:0), EC 2.3.1.51
   H+ + Myristoyl-ACP + 1-tetradecanoyl-sn-glycerol 3-phosphate ⇌ ACP + 1,2-ditetradecanoyl-sn-glycerol 3-phosphate  (cytosol)
   Genes: NC_019729_1_2947721_2947161

8. 1-tetradec-7-enoyl-sn-glycerol 3-phosphate O-acyltransferase (n-C14:1), EC 2.3.1.51
   Tetradecenoyl-ACP + 1-tetradec-7-enoyl-sn-glycerol 3-phosphate → ACP + 1,2-ditetradec-7-enoyl-sn-glycerol 3-phosphate  (cytosol)
   Genes: NC_019729_1_2947721_2947161

9. 1-hexadecanoyl-sn-glycerol 3-phosphate O-acyltransferase (n-C16:0), EC 2.3.1.51
   Palmitoyl-ACP + 1-hexadecanoyl-sn-glycerol 3-phosphate → ACP + 1,2-dihexadecanoyl-sn-glycerol 3-phosphate  (cytosol)
   Genes: NC_019729_1_2947721_2947161

10. 1-hexadec-7-enoyl-sn-glycerol 3-phosphate O-acyltransferase (n-C16:1), EC 2.3.1.51
   Hexadecenoyl-ACP + 1-hexadec-9-enoyl-sn-glycerol 3-phosphate → ACP + 1,2-dihexadec-9-enoyl-sn-glycerol 3-phosphate  (cytosol)
   Genes: NC_019729_1_2947721_2947161

11. 1-octadecanoyl-sn-glycerol 3-phosphate O-acyltransferase (n-C18:0), EC 2.3.1.51
   H+ + Octadecanoyl-ACP + 1-octadecanoyl-sn-glycerol 3-phosphate → ACP + 1,2-dioctadecanoyl-sn-glycerol 3-phosphate  (cytosol)
   Genes: NC_019729_1_2947721_2947161

12. 1-octadec-7-enoyl-sn-glycerol 3-phosphate O-acyltransferase (n-C18:1), EC 2.3.1.51
   Octadecenoyl-ACP + 1-octadec-11-enoyl-sn-glycerol 3-phosphate → ACP + 1,2-dioctadec-11-enoyl-sn-glycerol 3-phosphate  (cytosol)
   Genes: NC_019729_1_2947721_2947161

13. palmitoyl-1-acylglycerol-3-phosphate O-acyltransferase, EC 2.3.1.51
   Palmitoyl-CoA + 1-hexadecanoyl-sn-glycerol 3-phosphate → CoA + 1,2-dihexadecanoyl-sn-glycerol 3-phosphate  (cytosol)
   Genes: NC_019729_1_2947721_2947161

14. myristoyl-1-acylglycerol-3-phosphate O-acyltransferase, EC 2.3.1.51
   H+ + Myristoyl-CoA + 1-tetradecanoyl-sn-glycerol 3-phosphate → CoA + 1,2-ditetradecanoyl-sn-glycerol 3-phosphate  (cytosol)
   Genes: NC_019729_1_2947721_2947161

15. stearoyl-1-acylglycerol-3-phosphate O-acyltransferase, EC 2.3.1.51
   H+ + strcoa + 1-octadecanoyl-sn-glycerol 3-phosphate → CoA + 1,2-dioctadecanoyl-sn-glycerol 3-phosphate  (cytosol)
   Genes: NC_019729_1_2947721_2947161

16. isoheptadecanoyl-1-acylglycerol-3-phosphate O-acyltransferase, EC 2.3.1.51
   fa11coa + 1-isoheptadecanoyl-sn-glycerol 3-phosphate → H+ + CoA + 1,2-diisoheptadecanoyl-sn-glycerol 3-phosphate  (cytosol)
   Genes: NC_019729_1_2947721_2947161

17. anteisoheptadecanoyl-1-acylglycerol-3-phosphate O-acyltransferase, EC 2.3.1.51
   fa12coa + 1-anteisoheptadecanoyl-sn-glycerol 3-phosphate → H+ + CoA + 1,2-dianteisoheptadecanoyl-sn-glycerol 3-phosphate  (cytosol)
   Genes: NC_019729_1_2947721_2947161

18. isotetradecanoyl-1-acylglycerol-3-phosphate O-acyltransferase, EC 2.3.1.51
   fa1coa + 1-isotetradecanoyl-sn-glycerol 3-phosphate → H+ + CoA + 1,2-diisotetradecanoyl-sn-glycerol 3-phosphate  (cytosol)
   Genes: NC_019729_1_2947721_2947161

19. isopentadecanoyl-1-acylglycerol-3-phosphate O-acyltransferase, EC 2.3.1.51
   fa3coa + 1-isopentadecanoyl-sn-glycerol 3-phosphate → H+ + CoA + 1,2-diisopentadecanoyl-sn-glycerol 3-phosphate  (cytosol)
   Genes: NC_019729_1_2947721_2947161

20. anteisopentadecanoyl-1-acylglycerol-3-phosphate O-acyltransferase, EC 2.3.1.51
   fa4coa + 1-anteisopentadecanoyl-sn-glycerol 3-phosphate → H+ + CoA + 1,2-dianteisopentadecanoyl-sn-glycerol 3-phosphate  (cytosol)
   Genes: NC_019729_1_2947721_2947161

21. isohexadecanoyl-1-acylglycerol-3-phosphate O-acyltransferase, EC 2.3.1.51
   fa6coa + 1-isohexadecanoyl-sn-glycerol 3-phosphate → H+ + CoA + 1,2-diisohexadecanoyl-sn-glycerol 3-phosphate  (cytosol)
   Genes: NC_019729_1_2947721_2947161

Genes: NC_019729_1_2773506_2774414, NC_019729_1_2947721_2947161